Path2Models BMID000000140522: Galactose metabolism
Organism: Mycoplasma suis (strain KI_3806)
5 reactions and 2 genes.
The model assigns no subsystems; reactions are grouped by the KEGG pathway of their KEGG reaction, so a group may be only a fragment of its pathway. Arrows are two-way because the pipeline did not curate directions.

1. ATP:D-tagatose-6-phosphate 1-phosphotransferase, EC 2.7.1.11, 2.7.1.144, 2.7.1.145, 2.7.1.56
   H(+) + D-tagatose 1,6-bisphosphate + ADP <-> ATP + D-tagatofuranose 6-phosphate(2-)  (intracellular)
   Genes: Msui06570
   KEGG R03236

2. CTP:D-Tagatose 6-phosphate 1-phosphotransferase, EC 2.7.1.11
   2 H(+) + D-tagatose 1,6-bisphosphate + CDP <-> CTP(3-) + D-tagatofuranose 6-phosphate(2-)  (intracellular)
   Genes: Msui06570
   KEGG R03237

3. UTP:D-Tagatose 6-phosphate 1-phosphotransferase, EC 2.7.1.11
   2 H(+) + D-tagatose 1,6-bisphosphate + UDP <-> UTP (3-) + D-tagatofuranose 6-phosphate(2-)  (intracellular)
   Genes: Msui06570
   KEGG R03238

4. ITP:D-Tagatose 6-phosphate 1-phosphotransferase, EC 2.7.1.11
   2 H(+) + D-tagatose 1,6-bisphosphate + IDP <-> ITP(3-) + D-tagatofuranose 6-phosphate(2-)  (intracellular)
   Genes: Msui06570
   KEGG R03239

5. alpha-D-Glucose 1-phosphate 1,6-phosphomutase, EC 5.4.2.10, 5.4.2.2, 5.4.2.5, 5.4.2.6, 5.4.2.8
   alpha-D-glucose 6-phosphate(2-) <-> alpha-D-glucose 1-phosphate(2-)  (intracellular)
   Genes: MetaCyc_GHCI_37_MONOMER
   KEGG R00959

Genes: Msui06570, MetaCyc_GHCI_37_MONOMER